KBase model GCF_001578185.1: Galactose metabolism
Organism: Peribacillus simplex
4 reactions and 9 genes.
The model file names no subsystems; reactions are grouped by the subsystem or pathway that their identifiers have in BiGG, VMH, KEGG or MetaCyc, so a group may be only a fragment of its pathway.

reaction | equation | compartment | EC | gene rule | PMID
ATP:D-tagatose-6-phosphate 1-phosphotransferase | ATP + D-Tagatose 6-phosphate <=> ADP + H+ + D-Tagatose 1,6-biphosphate | cytosol | 2.7.1.11, 2.7.1.144, 2.7.1.56 | UP17_RS13985 or UP17_RS18200 | -
UDPglucose 4-epimerase | UDP-glucose <=> UDP-galactose | cytosol | 5.1.3.2 | UP17_RS13350 and UP17_RS12710 and UP17_RS21575 and UP17_RS17220 | -
sucrose glucohydrolase | H2O + Sucrose => D-Glucose + D-Fructose | cytosol | 3.2.1.10, 3.2.1.20, 3.2.1.48 | UP17_RS23240 | -
Raffinose fructohydrolase | H2O + Melitose => D-Fructose + Melibiose | cytosol | 3.2.1.26 | UP17_RS08505 and UP17_RS13685 | -